ModelinRefCondition_fgam (SystemsBioinformatics/cbmpy): Transport, Outer Membrane Porin
Organism: an organism or community that the file does not name
44 reactions.
The model file names no subsystems; reactions are grouped by the subsystem or pathway that their identifiers have in BiGG, VMH, KEGG or MetaCyc, so a group may be only a fragment of its pathway.

1. calcium (Ca+2) transport via diffusion (extracellular to periplasm), EC 3.6.3.8
   Calcium [extracellular space] ⇌ Calcium [periplasm]

2. L-glutamate transport via diffusion (extracellular to periplasm)
   L-Glutamate [extracellular space] ⇌ L-Glutamate [periplasm]

3. Glycine transport via diffusion (extracellular to periplasm)
   Glycine [extracellular space] ⇌ Glycine [periplasm]

4. L-glutamine transport via diffusion (extracellular to periplasm)
   L-Glutamine [extracellular space] ⇌ L-Glutamine [periplasm]

5. iron (II) transport via diffusion (extracellular to periplasm)
   Fe2+ [extracellular space] ⇌ Fe2+ [periplasm]

6. molybdate transport via diffusion (extracellular to periplasm)
   Molybdate [extracellular space] ⇌ Molybdate [periplasm]

7. H2O transport via diffusion (extracellular to periplasm)
   H2O [extracellular space] ⇌ H2O [periplasm]

8. proton transport via diffusion (extracellular to periplasm)
   H+ [extracellular space] ⇌ H+ [periplasm]

9. Malate transport via diffusion (extracellular to periplasm)
   L-Malate [extracellular space] ⇌ L-Malate [periplasm]

10. pyruvate transport via diffusion (extracellular to periplasm)
   Pyruvate [extracellular space] ⇌ Pyruvate [periplasm]

11. alpha-ketoglutarate transport via diffusion (extracellular to periplasm)
   2-Oxoglutarate [extracellular space] ⇌ 2-Oxoglutarate [periplasm]

12. hydrogen transport
   H2 [extracellular space] ⇌ H2 [periplasm]

13. sucrose transport transport via diffusion (extracellular to periplasm)
   Sucrose [extracellular space] ⇌ Sucrose [periplasm]

14. glucose transport via diffusion (extracellular to periplasm)
   D-Glucose [extracellular space] ⇌ D-Glucose [periplasm]

15. L-leucine transport via diffusion (extracellular to periplasm)
   L-Leucine [extracellular space] ⇌ L-Leucine [periplasm]

16. copper (Cu+2) transport via diffusion (extracellular to periplasm)
   Cu2+ [extracellular space] ⇌ Cu2+ [periplasm]

17. L-alanine transport via diffusion (extracellular to periplasm)
   L-Alanine [extracellular space] ⇌ L-Alanine [periplasm]

18. ammonia transport via diffusion (extracellular to periplasm)
   Ammonium [extracellular space] ⇌ Ammonium [periplasm]

19. L-arginine transport via diffusion (extracellular to periplasm)
   L-Arginine [extracellular space] ⇌ L-Arginine [periplasm]

20. sulfate transport via diffusion (extracellular to periplasm)
   Sulfate [extracellular space] ⇌ Sulfate [periplasm]

21. spermidine transport via diffusion (extracellular to periplasm)
   Spermidine [extracellular space] ⇌ Spermidine [periplasm]

22. L-proline transport via diffusion (extracellular to periplasm)
   L-Proline [extracellular space] ⇌ L-Proline [periplasm]

23. putrescine transport via diffusion (extracellular to periplasm)
   Putrescine [extracellular space] ⇌ Putrescine [periplasm]

24. Ethanol transport via diffusion (extracellular to periplasm)
   Ethanol [extracellular space] ⇌ Ethanol [periplasm]

25. L-histidine transport via diffusion (extracellular to periplasm)
   L-Histidine [extracellular space] ⇌ L-Histidine [periplasm]

26. oxygen transport via diffusion (extracellular to periplasm)
   O2 [extracellular space] ⇌ O2 [periplasm]

27. iron (III) transport via diffusion (extracellular to periplasm)
   Fe3+ [extracellular space] ⇌ Fe3+ [periplasm]

28. acetate transport via diffusion (extracellular to periplasm)
   Acetate [extracellular space] ⇌ Acetate [periplasm]

29. Manganese (Mn+2) transport via diffusion (extracellular to periplasm)
   Mn2+ [extracellular space] ⇌ Mn2+ [periplasm]

30. sodium transport via diffusion (extracellular to periplasm)
   Sodium [extracellular space] ⇌ Sodium [periplasm]

31. L-lysine transport via diffusion (extracellular to periplasm)
   L-Lysine [extracellular space] ⇌ L-Lysine [periplasm]

32. Urea transport via diffusion (extracellular to periplasm)
   Urea [extracellular space] ⇌ Urea [periplasm]

33. nitrate transport via diffusion (extracellular to periplasm)
   Nitrate [extracellular space] ⇌ Nitrate [periplasm]

34. fumarate transport via diffusion (extracellular to periplasm)
   Fumarate [extracellular space] ⇌ Fumarate [periplasm]

35. D-fructose transport via diffusion (extracellular to periplasm)
   D-Fructose [extracellular space] ⇌ D-Fructose [periplasm]

36. cobalt (Co+2) transport via diffusion (extracellular to periplasm)
   Co2+ [extracellular space] ⇌ Co2+ [periplasm]

37. succinate transport via diffusion (extracellular to periplasm)
   Succinate [extracellular space] ⇌ Succinate [periplasm]

38. Cyanate transport via diffusion (extracellular to periplasm)
   Cyanate [extracellular space] ⇌ Cyanate [periplasm]

39. phosphate transport via diffusion (extracellular to periplasm)
   Phosphate [extracellular space] ⇌ Phosphate [periplasm]

40. citrate transport via diffusion (extracellular to periplasm)
   Citrate [extracellular space] ⇌ Citrate [periplasm]

41. L-serine transport via diffusion (extracellular to periplasm)
   L-Serine [extracellular space] ⇌ L-Serine [periplasm]

42. CO2 transport via diffusion (extracellular to periplasm)
   CO2 [extracellular space] ⇌ CO2 [periplasm]

43. zinc (Zn+2) transport via diffusion (extracellular to periplasm)
   Zinc [extracellular space] ⇌ Zinc [periplasm]

44. magnesium (Mg+2) transport via diffusion (extracellular to periplasm)
   magnesium [extracellular space] ⇌ magnesium [periplasm]